Dioxin degradation in Nitrosomonas sp. (strain Is79A3)
Subsystem of Path2Models BMID000000140629, a genome-scale metabolic model of Nitrosomonas sp. (strain Is79A3). It holds 2 reactions and 2 genes.
The model assigns no subsystems; reactions are grouped by the KEGG pathway of their KEGG reaction, so a group may be only a fragment of its pathway. Arrows are two-way because the pipeline did not curate directions.

- H(+) + NADH(2-) + acetyl-CoA(4-) <-> CoA + acetaldehyde + NAD(+) in the intracellular. acetaldehyde:NAD+ oxidoreductase (CoA-acetylating) (EC 1.2.1.10), encoded by MetaCyc_GH7H_1758_MONOMER. KEGG R00228.
- (3E)-2-oxohex-3-enedioate <-> (3E)-2-oxohex-3-enedioate in the intracellular. R03966 (EC 5.3.2.-, 5.3.2.6), encoded by Nit79A3_2153. KEGG R03966.